Generated from BioCyc Pathway/Genome Database (bernardnguyen/RetSynth): PWY-7091, PWY-3121
Organism: an organism or community that the file does not name
4 reactions and 3 genes.

- linamarin + H2O → acetone cyanohydrin + alpha-D-glucopyranose in the CCO-CYTOSOL. RXN-5341-LINAMARIN/WATER//2-HYDROXY-2-METHYLPROPANENITRILE/ALPHA-GLUCOSE.64. (EC 3.2.1.21), encoded by () or () or () or (G-12223).
- acetone cyanohydrin → acetone + hydrogen cyanide in the CCO-CYTOSOL. Acetone-cyanohydrin acetone-lyase (EC 4.1.2.46), encoded by () or (G-15290) or (G-12222).
- linamarin + H2O → acetone cyanohydrin + beta-D-glucopyranose in the CCO-CYTOSOL. RXN-5341-LINAMARIN/WATER//2-HYDROXY-2-METHYLPROPANENITRILE/GLC.54. (EC 3.2.1.21), encoded by () or () or () or (G-12223).
- linamarin + H2O → acetone cyanohydrin + D-glucopyranose in the CCO-CYTOSOL. RXN-5341 (EC 3.2.1.21), encoded by () or () or () or (G-12223).